EMBL GEMs Acidaminococcus fermentans DSM 20731: Membrane Lipid Metabolism
Organism: Acidaminococcus fermentans DSM 20731
40 reactions and 10 genes.
The model file names no subsystems; reactions are grouped by the subsystem or pathway that their identifiers have in BiGG, VMH, KEGG or MetaCyc, so a group may be only a fragment of its pathway.

1. Acetyl-CoA acyltransferase (hexadecanoyl-CoA), (r)
   3-Oxooctadecanoyl-CoA + CoA ⇌ Acetyl-CoA + Palmitoyl-CoA (n-C16:0CoA)  (cytosol)

2. Acetyl-CoA C-acetyltransferase, EC 2.3.1.9
   2 Acetyl-CoA ⇌ Acetoacetyl-CoA + CoA  (cytosol)
   Genes: ACFER_RS01975 [WP_012937771_1] or ACFER_RS07525 [WP_012938822_1]

3. 3-hydroxyacyl-CoA dehydrogenase (acetoacetyl-CoA), EC 1.1.1.35
   Acetoacetyl-CoA + H+ + NADH ⇌ (S)-3-Hydroxybutanoyl-CoA + NAD+  (cytosol)
   Genes: ACFER_RS11750 [WP_012938163_1] or ACFER_RS07515 [WP_012938820_1]

4. 3-hydroxyacyl-CoA dehydratase (3-hydroxybutanoyl-CoA), EC 4.2.1.55
   (S)-3-Hydroxybutanoyl-CoA ⇌ Crotonoyl-CoA + H2O  (cytosol)
   Genes: ACFER_RS07510 [WP_012938819_1]

5. Acyl-CoA dehydrogenase (butanoyl-CoA), EC 1.3.99.3
   Butanoyl-CoA + FAD ⇌ Crotonoyl-CoA + FADH2  (cytosol)
   Genes: ACFER_RS11860 [WP_012938917_1]

6. Acetyl-CoA C-acyltransferase (butanoyl-CoA) (r), EC 2.3.1.9
   Acetyl-CoA + Butanoyl-CoA ⇌ 3-Oxohexanoyl-CoA + CoA  (cytosol)
   Genes: ACFER_RS01975 [WP_012937771_1]

7. 3-hydroxyacyl-CoA dehydrogenase (3-oxohexanoyl-CoA), EC 1.1.1.35
   3-Oxohexanoyl-CoA + H+ + NADH ⇌ (S)-3-Hydroxyhexanoyl-CoA + NAD+  (cytosol)
   Genes: ACFER_RS11750 [WP_012938163_1] or ACFER_RS07515 [WP_012938820_1]

8. 3-hydroxyacyl-CoA dehydratase (3-hydroxyhexanoyl-CoA), EC 4.2.1.74
   (S)-3-Hydroxyhexanoyl-CoA ⇌ H2O + Trans-Hex-2-enoyl-CoA  (cytosol)
   Genes: ACFER_RS07510 [WP_012938819_1]

9. Acyl-CoA dehydrogenase (hexanoyl-CoA), EC 1.3.99.3
   FAD + Hexanoyl-CoA (n-C6:0CoA) ⇌ FADH2 + Trans-Hex-2-enoyl-CoA  (cytosol)
   Genes: ACFER_RS11860 [WP_012938917_1]

10. Acetyl-CoA C-acyltransferase (hexanoyl-CoA) (r), EC 2.3.1.9
   Acetyl-CoA + Hexanoyl-CoA (n-C6:0CoA) ⇌ 3-Oxooctanoyl-CoA + CoA  (cytosol)

11. 3-hydroxyacyl-CoA dehydrogenase (3-oxooctanoyl-CoA), EC 1.1.1.35
   3-Oxooctanoyl-CoA + H+ + NADH ⇌ (S)-3-Hydroxyoctanoyl-CoA + NAD+  (cytosol)
   Genes: ACFER_RS11750 [WP_012938163_1] or ACFER_RS07515 [WP_012938820_1]

12. 3-hydroxyacyl-CoA dehydratase (3-hydroxyoctanoyl-CoA), EC 4.2.1.74
   (S)-3-Hydroxyoctanoyl-CoA ⇌ H2O + Trans-Oct-2-enoyl-CoA  (cytosol)
   Genes: ACFER_RS07510 [WP_012938819_1]

13. Acyl-CoA dehydrogenase (octanoyl-CoA), EC 1.3.99.3
   FAD + Octanoyl-CoA (n-C8:0CoA) ⇌ FADH2 + Trans-Oct-2-enoyl-CoA  (cytosol)
   Genes: ACFER_RS11860 [WP_012938917_1]

14. Acetyl-CoA C-acyltransferase (octanoyl-CoA) (r), EC 2.3.1.9
   Acetyl-CoA + Octanoyl-CoA (n-C8:0CoA) ⇌ 3-Oxodecanoyl-CoA + CoA  (cytosol)

15. 3-hydroxyacyl-CoA dehydrogenase (3-oxodecanoyl-CoA), EC 1.1.1.35
   3-Oxodecanoyl-CoA + H+ + NADH ⇌ (S)-3-Hydroxydecanoyl-CoA + NAD+  (cytosol)
   Genes: ACFER_RS11750 [WP_012938163_1] or ACFER_RS07515 [WP_012938820_1]

16. 3-hydroxyacyl-CoA dehydratase (3-hydroxydecanoyl-CoA), EC 4.2.1.74
   (S)-3-Hydroxydecanoyl-CoA ⇌ Trans-Dec-2-enoyl-CoA + H2O  (cytosol)
   Genes: ACFER_RS07510 [WP_012938819_1]

17. Acyl-CoA dehydrogenase (decanoyl-CoA), EC 1.3.99.3
   Decanoyl-CoA (n-C10:0CoA) + FAD ⇌ Trans-Dec-2-enoyl-CoA + FADH2  (cytosol)
   Genes: ACFER_RS11860 [WP_012938917_1]

18. Acetyl-CoA C-acyltransferase (tetradecanoyl-CoA) (r), EC 2.3.1.9
   Acetyl-CoA + Tetradecanoyl-CoA (n-C14:0CoA) ⇌ 3-Oxohexadecanoyl-CoA + CoA  (cytosol)

19. 3-hydroxyacyl-CoA dehydrogenase (3-oxohexadecanoyl-CoA), EC 1.1.1.35
   3-Oxohexadecanoyl-CoA + H+ + NADH ⇌ (S)-3-Hydroxyhexadecanoyl-CoA + NAD+  (cytosol)
   Genes: ACFER_RS11750 [WP_012938163_1] or ACFER_RS07515 [WP_012938820_1]

20. 3-hydroxyacyl-CoA dehydratase (3-hydroxyhexadecanoyl-CoA), EC 4.2.1.74
   (S)-3-Hydroxyhexadecanoyl-CoA ⇌ H2O + Trans-Hexadec-2-enoyl-CoA  (cytosol)
   Genes: ACFER_RS07510 [WP_012938819_1]

21. Acyl-CoA dehydrogenase (hexadecanoyl-CoA), EC 1.3.99.3
   FAD + Palmitoyl-CoA (n-C16:0CoA) ⇌ FADH2 + Trans-Hexadec-2-enoyl-CoA  (cytosol)
   Genes: ACFER_RS11860 [WP_012938917_1]

22. 3-cis-2-trans-enoyl-CoA isomerase, EC 5.3.3.8
   Hexadecenoyl-CoA (n-C16:1CoA) ⇌ Trans-Hexadec-2-enoyl-CoA  (cytosol)
   Genes: ACFER_RS07510 [WP_012938819_1]

23. Acetyl-CoA carboxylase, EC 6.4.1.2
   Acetyl-CoA + ATP + Bicarbonate → ADP + H+ + Malonyl-CoA + Phosphate  (cytosol)

24. Malonyl-CoA-ACP transacylase, EC 2.3.1.86
   Acyl carrier protein + Malonyl-CoA ⇌ CoA + Malonyl-[acyl-carrier protein]  (cytosol)
   Genes: fabD [WP_012938738_1] or (ACFER_RS07075 [WP_012938736_1] and fabD [WP_012938738_1])

25. Fatty acid biosynthesis (n-C14:1)
   Acetoacetyl-ACP + 16 H+ + 5 Malonyl-[acyl-carrier protein] + 11 NADPH → 5 Acyl carrier protein + 5 CO2 + 6 H2O + 11 NADP+ + Cis-tetradec-7-enoyl-[acyl-carrier protein] (n-C14:1)  (cytosol)

26. Acetyl-CoA ACP transacylase, EC 2.3.1.86
   Acyl carrier protein + Acetyl-CoA ⇌ Acetyl-ACP + CoA  (cytosol)
   Genes: fabF [WP_012938734_1] or ACFER_RS07090 [WP_012938739_1]

27. Beta-ketoacyl-ACP synthase, EC 2.3.1.86
   Acetyl-ACP + H+ + Malonyl-[acyl-carrier protein] → Acyl carrier protein + Acetoacetyl-ACP + CO2  (cytosol)
   Genes: fabF [WP_012938734_1] or ACFER_RS07090 [WP_012938739_1]

28. Beta-ketoacyl-ACP synthase (2), EC 2.3.1.180
   Acetyl-CoA + H+ + Malonyl-[acyl-carrier protein] → Acetoacetyl-ACP + CO2 + CoA  (cytosol)
   Genes: fabF [WP_012938734_1] or ACFER_RS07090 [WP_012938739_1]

29. Malonyl-ACP decarboxylase, EC 4.1.1.87
   H+ + Malonyl-[acyl-carrier protein] → Acetyl-ACP + CO2  (cytosol)
   Genes: fabF [WP_012938734_1] or ACFER_RS07090 [WP_012938739_1]

30. Acyl-CoA dehydrogenase (dodecanoyl-CoA), EC 1.3.99.3
   Dodecanoyl-CoA (n-C12:0CoA) + FAD → Trans-Dodec-2-enoyl-CoA + FADH2  (cytosol)
   Genes: ACFER_RS11860 [WP_012938917_1]

31. 3-hydroxyacyl-CoA dehydratase (3-hydroxydodecanoyl-CoA), EC 4.2.1.74
   (S)-3-Hydroxydodecanoyl-CoA ⇌ Trans-Dodec-2-enoyl-CoA + H2O  (cytosol)
   Genes: ACFER_RS07510 [WP_012938819_1]

32. Acyl-CoA dehydrogenase (tetradecanoyl-CoA), EC 1.3.99.3
   FAD + Tetradecanoyl-CoA (n-C14:0CoA) ⇌ FADH2 + Trans-Tetradec-2-enoyl-CoA  (cytosol)
   Genes: ACFER_RS11860 [WP_012938917_1]

33. 3-cis-2-trans-enoyl-CoA isomerase, EC 5.3.3.8
   Tetradecenoyl-CoA (n-C14:1CoA) ⇌ Trans-Tetradec-2-enoyl-CoA  (cytosol)
   Genes: ACFER_RS07510 [WP_012938819_1]

34. 3-hydroxyacyl-CoA dehydratase (3-hydroxytetradecanoyl-CoA), EC 4.2.1.74
   (S)-3-Hydroxytetradecanoyl-CoA ⇌ H2O + Trans-Tetradec-2-enoyl-CoA  (cytosol)
   Genes: ACFER_RS07510 [WP_012938819_1]

35. Acyl-CoA dehydrogenase (octadecanoyl-CoA)
   FAD + Stearoyl-CoA (n-C18:0CoA) ⇌ FADH2 + Trans-Octadec-2-enoyl-CoA  (cytosol)
   Genes: ACFER_RS11860 [WP_012938917_1]

36. 3-cis-2-trans-enoyl-CoA isomerase, EC 5.3.3.8
   Octadecenoyl-CoA (n-C18:1CoA) ⇌ Trans-Octadec-2-enoyl-CoA  (cytosol)
   Genes: ACFER_RS07510 [WP_012938819_1]

37. 3-hydroxyacyl-CoA dehydratase (3-hydroxyoctadecanoyl-CoA), EC 4.2.1.134
   (S)-3-Hydroxyoctadecanoyl-CoA ⇌ H2O + Trans-Octadec-2-enoyl-CoA  (cytosol)
   Genes: ACFER_RS07510 [WP_012938819_1]

38. 3-hydroxyacyl-CoA dehydrogenase (3-oxododecanoyl-CoA), EC 1.1.1.35
   3-Oxododecanoyl-CoA + H+ + NADH ⇌ (S)-3-Hydroxydodecanoyl-CoA + NAD+  (cytosol)
   Genes: ACFER_RS11750 [WP_012938163_1] or ACFER_RS07515 [WP_012938820_1]

39. 3-hydroxyacyl-CoA dehydrogenase (3-oxotetradecanoyl-CoA), EC 1.1.1.35
   3-Oxotetradecanoyl-CoA + H+ + NADH ⇌ (S)-3-Hydroxytetradecanoyl-CoA + NAD+  (cytosol)
   Genes: ACFER_RS11750 [WP_012938163_1] or ACFER_RS07515 [WP_012938820_1]

40. 3-hydroxyacyl-CoA dehydrogenase (3-oxooctadecanoyl-CoA), peroxisomal, EC 1.1.1.35
   3-Oxooctadecanoyl-CoA + H+ + NADH ⇌ (S)-3-Hydroxyoctadecanoyl-CoA + NAD+  (cytosol)
   Genes: ACFER_RS11750 [WP_012938163_1] or ACFER_RS07515 [WP_012938820_1]

Genes: ACFER_RS01975, ACFER_RS07525, ACFER_RS11860, fabF, ACFER_RS07090, ACFER_RS07510, ACFER_RS11750, ACFER_RS07515, fabD, ACFER_RS07075